De Novo Triacylglycerol Biosynthesis TG(10:0/12:0/21:0) (SMP0026636, PW027511)

Organism: Homo sapiens
Category: Metabolic

Description
A triglyceride (TG, triacylglycerol, TAG, or triacylglyceride) is an ester derived from glycerol and three fatty acids. Triglycerides are the main constituents of body fat in humans and other animals, as well as vegetable fat. They are also present in the blood to enable the bidirectional transference of adipose fat and blood glucose from the liver, and are a major component of human skin oils. (Wikipedia) De novo biosynthesis of triglycerides is also known as the phosphatidic acid pathway, and it is mainly associated with the liver and adipose tissue. All membrane-localized enzymes are coloured dark green in the image. First, dihydroxyacetone phosphate (or glycerone phosphate) from glycolysis is used by the cytosolic enzyme glycerol-3-phosphate dehydrogenase [NAD(+)] to synthesize sn-glycerol 3-phosphate. Second, the mitochondrial outer membrane enzyme glycerol-3-phosphate acyltransferase esterifies an acyl-group to the sn-1 position of sn-glycerol 3-phosphate to form 1-acyl-sn-glycerol 3-phosphate (lysophosphatidic acid or LPA). The next three steps are localized to the endoplasmic reticulum membrane. The enzyme 1-acyl-sn-glycerol-3-phosphate acyltransferase converts LPA into phosphatidic acid (1,2-diacyl-sn-glycerol 3-phosphate) by esterifying an acyl-group to the sn-2 position of the glycerol backbone. Next, magnesium-dependent phosphatidate phosphatase catalyzes the conversion of phosphatidic acid into diacylglycerol. Last, the enzyme diacylglycerol O-acyltransferase synthesizes triacylglycerol from diacylglycerol and a fatty acyl-CoA.

Proteins
Glycerol-3-phosphate acyltransferase 1, mitochondrial (GPAM, Q9HCL2); Glycerol-3-phosphate dehydrogenase [NAD(+)], cytoplasmic (GPD1, P21695); 1-acyl-sn-glycerol-3-phosphate acyltransferase alpha (AGPAT1, Q99943); Diacylglycerol O-acyltransferase 1 (DGAT1, O75907); Phosphatidate phosphatase LPIN1 (LPIN1, Q14693)

Metabolites
Coenzyme A; DG(10:0/12:0/0:0); Decanoyl-CoA; Dihydroxyacetone phosphate; Glycerol 3-phosphate; Heneicosanoyl-CoA; Hydrogen Ion; LPA(10:0/0:0); Lauroyl-CoA; NAD; NADH; PA(10:0/12:0); Phosphate; TG(10:0/12:0/21:0); Water

Reactions
1. NADH + Dihydroxyacetone phosphate + Hydrogen Ion => NAD + Glycerol 3-phosphate; catalysed by Glycerol-3-phosphate dehydrogenase [NAD(+)], cytoplasmic (GPD1)
2. Decanoyl-CoA + Glycerol 3-phosphate => Coenzyme A + LPA(10:0/0:0); catalysed by Glycerol-3-phosphate acyltransferase 1, mitochondrial (GPAM)
3. Lauroyl-CoA + LPA(10:0/0:0) => Coenzyme A + PA(10:0/12:0); catalysed by 1-acyl-sn-glycerol-3-phosphate acyltransferase alpha (AGPAT1)
4. PA(10:0/12:0) + Water => DG(10:0/12:0/0:0) + Phosphate; catalysed by Phosphatidate phosphatase LPIN1 (LPIN1)
5. Heneicosanoyl-CoA + DG(10:0/12:0/0:0) => Coenzyme A + TG(10:0/12:0/21:0); catalysed by Diacylglycerol O-acyltransferase 1 (DGAT1)

Linked pathways
Glycolysis via Dihydroxyacetone phosphate

References
PMID 18238778, PMID 21873652, PMID 16214399, PMID 8944226, PMID 24549054, PMID 7772607, PMID 14702039, PMID 17974005